Glyoxylate Metabolism in Escherichia coli O157 (genome 1045010.61)
Subsystem of BiGGr 1045010_61, a genome-scale metabolic model of Escherichia coli O157 (genome 1045010.61). It holds 5 reactions and 5 genes.
The model file names no subsystems; reactions are grouped by the subsystem or pathway that their identifiers have in BiGG, VMH, KEGG or MetaCyc, so a group may be only a fragment of its pathway.

reaction | equation | compartment | EC | gene rule | PMID
GLYCK: glycerate kinase | ATP(4-) + D-glycerate => 3-phosphonato-D-glycerate(3-) + ADP(3-) + hydron | cytosol | 2.7.1.31 | LCJNCHEO_00804 | -
GLXCL: glyoxalate carboligase | 2 glyoxylate + hydron => 2-hydroxy-3-oxopropanoate + CO2 | cytosol | 4.1.1.47 | LCJNCHEO_00811 | -
GLYCLTDx: Glycolate dehydrogenase (NAD) | glyoxylate + hydron + NADH(2-) => glycolate + NAD(1-) | cytosol | 1.1.1.26, 1.1.1.29, 1.1.1.79 | LCJNCHEO_02294 or LCJNCHEO_05437 | -
GLYCLTDy: Glycolate dehydrogenase (NADP) | glyoxylate + hydron + NADPH(4-) => glycolate + NADP(3-) | cytosol | 1.1.1.79 | LCJNCHEO_05437 or LCJNCHEO_02294 | -
DHGLYH: Dehydroglycine Hydratase | dehydroglycinate + H2O + hydron => glyoxylate + ammonium | cytosol | - | GAP | -

Genes: LCJNCHEO_00811, LCJNCHEO_02294, LCJNCHEO_05437, LCJNCHEO_00804, GAP